Lysine biosynthesis in an organism or community that the file does not name
Subsystem of allFastcore_output (diCenzo-GC/Tn-Core), a genome-scale metabolic model of an organism or community that the file does not name. It holds 8 reactions and 7 genes.
The model file names no subsystems; reactions are grouped by the subsystem or pathway that their identifiers have in BiGG, VMH, KEGG or MetaCyc, so a group may be only a fragment of its pathway.

1. Succinyl-CoA:2,3,4,5-tetrahydropyridine-2,6-dicarboxylate, EC 2.3.1.117
   H2O + Succinyl-CoA + tetrahydrodipicolinate ⇌ CoA + N-Succinyl-L-2-amino-6-oxopimelate  (cytosol)
   Genes: smc01732
   Note: PROTEIN_ASSOCIATION:dapD;KEGG_RID:R04365;PROTEIN_CLASS:2.3.1.117

2. N-Succinyl-L-2,6-diaminoheptanedioate:2-ocoglytarate, EC 2.6.1.17
   L-Glutamate + N-Succinyl-L-2-amino-6-oxopimelate → 2-Oxoglutarate + N-Succinyl-L-2,6-diaminopimelate  (cytosol)
   Genes: unknown gene
   Note: PROTEIN_ASSOCIATION:Unknown;KEGG_RID:R04475;PROTEIN_CLASS:2.6.1.17

3. N-Succinyl-LL-2,6-diaminoheptanedioate amidohydrolase, EC 3.5.1.18
   H2O + N-Succinyl-L-2,6-diaminopimelate ⇌ Succinate + LL-2,6-Diaminopimelate  (cytosol)
   Genes: smc01096
   Note: PROTEIN_ASSOCIATION:dapE;KEGG_RID:R02734;PROTEIN_CLASS:3.5.1.18

4. LL-2,6-Diaminoheptanedioate 2-epimerase, EC 5.1.1.7
   LL-2,6-Diaminopimelate ⇌ meso-2,6-Diaminopimelate  (cytosol)
   Genes: smc03856
   Note: PROTEIN_ASSOCIATION:dapF;KEGG_RID:R02735;PROTEIN_CLASS:5.1.1.7

5. UDP-N-acetylmuramoyl-L-alanyl-D-glutamate:meso-2,6-, EC 6.3.2.13
   ATP + meso-2,6-Diaminopimelate + UDP-N-acetylmuramoyl-L-alanyl-D-glutamate → H+ + ADP + Phosphate + UDP-N-acetylmuramoyl-L-alanyl-D-gamma-glutamyl-meso-2-6-diaminopimelate  (cytosol)
   Genes: smc01861
   Note: PROTEIN_ASSOCIATION:murE;KEGG_RID:R02788;PROTEIN_CLASS:6.3.2.13

6. UDP-N-acetylmuramoyl-L-alanyl-D-glutamyl-meso-2,6-, EC 6.3.2.10, 6.3.2.15
   ATP + UDP-N-acetylmuramoyl-L-alanyl-D-gamma-glutamyl-meso-2-6-diaminopimelate + Ala-Ala → H+ + ADP + Phosphate + UDP-N-acetylmuramoyl-L-alanyl-D-glutamyl-6-carboxy-L-lysyl-D-alanyl- D-alanine  (cytosol)
   Genes: smc01862
   Note: PROTEIN_ASSOCIATION:murF;KEGG_RID:R04617;PROTEIN_CLASS:6.3.2.10

7. meso-2,6-Diaminoheptanedioate carboxy-lyase, EC 4.1.1.20
   H+ + meso-2,6-Diaminopimelate → CO2 + L-Lysine  (cytosol)
   Genes: smc00723
   Note: PROTEIN_ASSOCIATION:lysA;KEGG_RID:R00451;PROTEIN_CLASS:4.1.1.20

8. 2,3,4,5-Tetrahydrodipicolinate:NADP+ oxidoreductase, EC 1.3.1.26
   NADP + tetrahydrodipicolinate ⇌ H+ + NADPH + Dihydrodipicolinate  (cytosol)
   Genes: smc02837
   Note: PROTEIN_ASSOCIATION:dapB;KEGG_RID:R04199;PROTEIN_CLASS:1.3.1.26